Purine and Pyrimidine Biosynthesis in Escherichia coli str. K-12 substr. W3110 (genome 316407.41)
Subsystem of BiGGr 316407_41, a genome-scale metabolic model of Escherichia coli str. K-12 substr. W3110 (genome 316407.41). It holds 26 reactions and 21 genes.
The model file names no subsystems; reactions are grouped by the subsystem or pathway that their identifiers have in BiGG, VMH, KEGG or MetaCyc, so a group may be only a fragment of its pathway.

1. dihydroorotase, EC 3.5.2.3
   (S)-dihydroorotate + H2O <=> N-carbamoyl-L-aspartate(2-) + hydron  (cytosol)
   Genes: IHCJIIMH_00971

2. orotidine-5'-phosphate decarboxylase, EC 4.1.1.23
   hydron + orotidine 5'-phosphate(3-) => CO2 + uridine 5'-monophosphate(2-)  (cytosol)
   Genes: IHCJIIMH_01231

3. GMP reductase, EC 1.7.1.7
   guanosine 5'-monophosphate(2-) + 2 hydron + NADPH(4-) => IMP(2-) + NADP(3-) + ammonium  (cytosol)
   Genes: IHCJIIMH_00099

4. IMP cyclohydrolase, EC 2.1.2.3, 3.5.4.10
   H2O + IMP(2-) <=> 5-formamido-1-(5-phospho-D-ribosyl)imidazole-4-carboxamide(2-)  (cytosol)
   Genes: IHCJIIMH_03180

5. phosphoribosylaminoimidazolecarboxamide formyltransferase, EC 2.1.2.3
   (6R)-10-formyltetrahydrofolate(2-) + 5-amino-1-(5-phospho-D-ribosyl)imidazole-4-carboxamide(2-) <=> 5-formamido-1-(5-phospho-D-ribosyl)imidazole-4-carboxamide(2-) + (6S)-5,6,7,8-tetrahydrofolate(2-)  (cytosol)
   Genes: IHCJIIMH_03180

6. phosphoribosylglycinamide formyltransferase, EC 2.1.2.2
   (6R)-10-formyltetrahydrofolate(2-) + N(1)-(5-phospho-beta-D-ribosyl)glycinamide(1-) <=> N(2)-formyl-N(1)-(5-phospho-beta-D-ribosyl)glycinamide(2-) + hydron + (6S)-5,6,7,8-tetrahydrofolate(2-)  (cytosol)
   Genes: IHCJIIMH_02435

7. phosphoribosylformylglycinamidine synthase, EC 6.3.5.3
   ATP(4-) + N(2)-formyl-N(1)-(5-phospho-beta-D-ribosyl)glycinamide(2-) + L-glutamine + H2O => ADP(3-) + 2-formamido-N(1)-(5-O-phosphonato-beta-D-ribosyl)acetamidine + L-glutamate(1-) + hydron + phosphate  (cytosol)
   Genes: IHCJIIMH_02493

8. phosphoribosylglycinamide synthase, EC 6.3.4.13
   ATP(4-) + glycine + 5-phospho-beta-D-ribosylaminium(1-) <=> ADP(3-) + N(1)-(5-phospho-beta-D-ribosyl)glycinamide(1-) + hydron + phosphate  (cytosol)
   Genes: IHCJIIMH_03181

9. GAR transformylase-T, EC 2.1.2, 2.1.2.-
   ATP(4-) + formate + N(1)-(5-phospho-beta-D-ribosyl)glycinamide(1-) => ADP(3-) + N(2)-formyl-N(1)-(5-phospho-beta-D-ribosyl)glycinamide(2-) + hydron + phosphate  (cytosol)
   Genes: IHCJIIMH_01776

10. IMP dehydrogenase, EC 1.1.1.205
   H2O + IMP(2-) + NAD(1-) => hydron + NADH(2-) + 5'-xanthylate(2-)  (cytosol)
   Genes: IHCJIIMH_02444

11. GMP synthase, EC 6.3.5.2
   ATP(4-) + L-glutamine + H2O + 5'-xanthylate(2-) => adenosine 5'-monophosphate(2-) + L-glutamate(1-) + guanosine 5'-monophosphate(2-) + 2 hydron + diphosphate(3-)  (cytosol)
   Genes: IHCJIIMH_02443

12. adenylsuccinate lyase, EC 4.3.2.2
   N(6)-(1,2-dicarboxylatoethyl)-AMP(4-) <=> adenosine 5'-monophosphate(2-) + fumarate(2-)  (cytosol)
   Genes: IHCJIIMH_01039

13. adenylosuccinate lyase, EC 4.3.2.2
   SAICAR(4-) <=> 5-amino-1-(5-phospho-D-ribosyl)imidazole-4-carboxamide(2-) + fumarate(2-)  (cytosol)
   Genes: IHCJIIMH_01039

14. Fumarate dependent DHORD, EC 1.3.98.1
   (S)-dihydroorotate + fumarate(2-) => orotate + succinate(2-)  (cytosol)

15. orotate phosphoribosyltransferase, EC 2.4.2.10
   orotidine 5'-phosphate(3-) + diphosphate(3-) <=> orotate + 5-O-phosphonato-alpha-D-ribofuranosyl diphosphate(5-)  (cytosol)
   Genes: IHCJIIMH_03550

16. glutamine phosphoribosyldiphosphate amidotransferase, EC 2.4.2.14
   L-glutamine + H2O + 5-O-phosphonato-alpha-D-ribofuranosyl diphosphate(5-) => L-glutamate(1-) + diphosphate(3-) + 5-phospho-beta-D-ribosylaminium(1-)  (cytosol)
   Genes: IHCJIIMH_02244

17. GMP synthase, EC 6.3.5.2
   ATP(4-) + ammonium + 5'-xanthylate(2-) => adenosine 5'-monophosphate(2-) + guanosine 5'-monophosphate(2-) + 2 hydron + diphosphate(3-)  (cytosol)
   Genes: IHCJIIMH_02443

18. adenylosuccinate synthase, EC 6.3.4.4
   L-aspartate(1-) + GTP(4-) + IMP(2-) => N(6)-(1,2-dicarboxylatoethyl)-AMP(4-) + GDP(3-) + 2 hydron + phosphate  (cytosol)
   Genes: IHCJIIMH_04108

19. dihydroorotic acid (menaquinone-8)
   (S)-dihydroorotate + menaquinone-8 => menaquinol-8 + orotate  (cytosol)
   Genes: IHCJIIMH_00853

20. phosphoribosylaminoimidazole carboxylase (mutase rxn), EC 5.4.99.18
   5-amino-1-(5-phosphonato-D-ribosyl)imidazole-4-carboxylate <=> 5-carboxylatoamino-1-(5-O-phosphonato-D-ribosyl)imidazole(3-)  (cytosol)
   Genes: IHCJIIMH_00428

21. dihydoorotic acid dehydrogenase (quinone8)
   (S)-dihydroorotate + ubiquinone-8 => orotate + ubiquinol-8  (cytosol)
   Genes: IHCJIIMH_00853

22. CTP synthase (glutamine), EC 6.3.4.2
   ATP(4-) + L-glutamine + H2O + UTP(4-) => ADP(3-) + CTP(4-) + L-glutamate(1-) + 2 hydron + phosphate  (cytosol)
   Genes: IHCJIIMH_02710

23. phosphoribosylaminoimidazolesuccinocarboxamide synthase, EC 6.3.2.6
   5-amino-1-(5-phosphonato-D-ribosyl)imidazole-4-carboxylate + L-aspartate(1-) + ATP(4-) => SAICAR(4-) + ADP(3-) + hydron + phosphate  (cytosol)
   Genes: IHCJIIMH_02410

24. yUMP synthetase
   D-ribofuranose 5-phosphate(2-) + uracil <=> H2O + pseudouridine 5'-phosphate(2-)  (cytosol)
   Genes: IHCJIIMH_02091

25. pseudouridine kinase
   ATP(4-) + pseudouridine => ADP(3-) + hydron + pseudouridine 5'-phosphate(2-)  (cytosol)
   Genes: IHCJIIMH_02092

26. Purine Nucleoside Phorphoramidase
   N(epsilon)-(5'-guanylyl)-N(alpha)-acetyl-L-lysine methyl ester(1-) + H2O => guanosine 5'-monophosphate(2-) + N(alpha)-acetyl-L-lysine methyl ester(1+)  (cytosol)
   Genes: IHCJIIMH_01011

Genes: IHCJIIMH_00971, IHCJIIMH_01231, IHCJIIMH_00853, IHCJIIMH_03550, IHCJIIMH_03180, IHCJIIMH_02444, IHCJIIMH_00428, IHCJIIMH_01039, IHCJIIMH_02710, IHCJIIMH_04108, IHCJIIMH_02443, IHCJIIMH_01776, IHCJIIMH_02244, IHCJIIMH_00099, IHCJIIMH_02435, IHCJIIMH_03181, IHCJIIMH_02493, IHCJIIMH_02410, IHCJIIMH_02091, IHCJIIMH_02092, IHCJIIMH_01011